AGORA2 Escherichia coli KTE10: Folate metabolism
Organism: Escherichia coli KTE10
30 reactions and 33 genes.

1. 4-amino-4-deoxychorismate synthase (ADCS), EC 2.6.1.85
   chorismate + L-glutamine → 4-amino-4-deoxychorismate + L-glutamate  (cytosol)
   Genes: 1169330.3.3952_22.peg or 1169330.3.756_21.peg
   MetaNetX MNXR30623

2. 4-aminobenzoate synthase (ADCL), EC 4.1.3.38
   4-amino-4-deoxychorismate → 4-Aminobenzoate + H+ + Pyruvate  (cytosol)
   Genes: 1169330.3.3170.peg
   MetaNetX MNXR467

3. dihydropteroate synthase (DHPS), EC 2.5.1.15
   2-Amino-4-hydroxy-6-hydroxymethyl-7,8-dihydropteridine + 4-Aminobenzoate → Dihydropteroate + H2O  (cytosol)
   Genes: (WP_001514580.1 or WCM_RS20695) or WP_000445231.1
   MetaNetX MNXR1587

4. dihydrofolate synthase (DHFS), EC 6.3.2.12
   ATP + Dihydropteroate + L-glutamate → ADP + 7,8-Dihydrofolate + H+ + phosphate  (cytosol)
   Genes: 1169330.3.4580_11_19.peg
   MetaNetX MNXR32670

5. dihydrofolate reductase (DHFOR2), EC 1.5.1.3
   7,8-Dihydrofolate + NADP+ ⇌ Folate + NADPH  (cytosol)
   Genes: WCM_RS05880 or (WP_000624375.1 or WCM_RS13925)
   MetaNetX MNXR2269

6. Dihydrofolate Reductase (DHFR), EC 1.5.1.3
   7,8-Dihydrofolate + H+ + NADPH ⇌ NADP+ + 5,6,7,8-Tetrahydrofolate  (cytosol)
   Genes: 1169330.3.2030_12.peg
   Rhea 15012; KEGG R00939; MetaNetX MNXR97401

7. 5-Formyltetrahydrofolate:L-glutamate N-formiminotransferase (5MTHFGLUNFT)
   5-formyltetrahydrofolate(2-) + L-glutamate ⇌ H+ + N-Formyl-L-glutamate + 5,6,7,8-Tetrahydrofolate  (cytosol)
   Genes: WCM_RS20215 or WP_000004473.1

8. TetrahydrofolateL-glutamate gamma-ligase (ADP-forming) (FPGS_tm), EC 6.3.2.17
   ATP + L-glutamate + 5,6,7,8-Tetrahydrofolate → ADP + H+ + phosphate + Tetrahydrofolyl-[Glu](2)  (cytosol)
   Genes: 1169330.3.4580_11_19.peg
   MetaNetX MNXR82872

9. Glutamate formiminotransferase (EC 2.1.2.5) @ Glutamate formyltransferase (GLUFORT)
   5-Formiminotetrahydrofolate + L-glutamate ⇌ N-Formimidoyl-L-glutamate + H+ + 5,6,7,8-Tetrahydrofolate  (cytosol)
   Genes: WP_000004473.1 or WCM_RS20215
   MetaNetX MNXR32839

10. Glycine Cleavage System (GLYCL), EC 2.1.2.10
   Glycine + NAD+ + 5,6,7,8-Tetrahydrofolate → CO2 + 5,10-Methylenetetrahydrofolate + NADH + Ammonium  (cytosol)
   Genes: WCM_RS01050 or WP_001028614.1
   MetaNetX MNXR83036

11. methylenetetrahydrofolate reductase NADPH2 (METFR), EC 1.5.1.20
   5-Methyltetrahydrofolate + NADP+ ⇌ 2 H+ + 5,10-Methylenetetrahydrofolate + NADPH  (cytosol)
   Genes: WCM_RS16720 or WP_000007523.1
   MetaNetX MNXR3645

12. Methylenetetrahydrofolate Dehydrogenase (NADP) (MTHFD), EC 1.5.1.5
   5,10-Methylenetetrahydrofolate + NADP+ ⇌ 5,10-Methenyltetrahydrofolate + NADPH  (cytosol)
   Genes: WCM_RS11705 and WCM_RS11705
   Rhea 22815; KEGG R01220; MetaNetX MNXR101749

13. aminomethyltransferase (FOMETR)
   5-formyltetrahydrofolate(2-) + H+ ⇌ H2O + 5,10-Methenyltetrahydrofolate  (cytosol)
   Genes: WP_001028614.1 or WCM_RS01050
   MetaNetX MNXR2272

14. Methenyltetrahydrofolate Cyclohydrolase (MTHFC), EC 3.5.4.9
   H2O + 5,10-Methenyltetrahydrofolate ⇌ 10-Formyltetrahydrofolate + H+  (cytosol)
   Genes: WCM_RS11705 and WCM_RS11705
   Rhea 23703; KEGG R01655; MetaNetX MNXR101748

15. Folylpolyglutamate Synthetase (10Fthf) (FPGS7), EC 6.3.2.17
   10-Formyltetrahydrofolate + ATP + 4 L-glutamate → 10-formyltetrahydrofolate-[Glu](5) + ADP + 3 H2O + H+ + phosphate  (cytosol)
   Genes: WCM_RS01870 and WCM_RS01870
   MetaNetX MNXR81305

16. formyltetrahydrofolate deformylase (FTHFD), EC 3.5.1.10
   10-Formyltetrahydrofolate + H2O → Formate + H+ + 5,6,7,8-Tetrahydrofolate  (cytosol)
   Genes: WP_000555849.1 or WCM_RS07805
   MetaNetX MNXR2317

17. Formate:dihydrofolate ligase (ADP-forming) (FDHFL)
   ATP + 7,8-Dihydrofolate + Formate ⇌ 10-Formyldihydrofolate + ADP + phosphate  (cytosol)
   Genes: WP_001514828.1

18. rxn03005 (THFHL)
   N2-Formyl-N1-(5-phospho-D-ribosyl)glycinamide + 2 H+ + 5,6,7,8-Tetrahydrofolate ⇌ N1-(5-Phospho-D-ribosyl)glycinamide + H2O + 5,10-Methenyltetrahydrofolate  (cytosol)
   Genes: WCM_RS01050 or WP_001028614.1

19. dihydropteroate synthase (FOLD3), EC 2.5.1.15
   2-Amino-4-hydroxy-6-hydroxymethyl-7,8-dihydropteridine diphosphate + 4-Aminobenzoate → Dihydropteroate + Diphosphate  (cytosol)
   Genes: 1169330.3.579.peg
   MetaNetX MNXR69004

20. alkaline phosphatase (Dihydroneopterin) (AKP1), EC 3.1.3.1
   7,8-dihydroneopterin 3-triphosphate(4-) + 3 H2O → Dihydroneopterin + 2 H+ + 3 phosphate  (cytosol)
   Genes: WP_001514974.1 or WCM_RS12390
   MetaNetX MNXR603

21. dihydroneopterin aldolase (DHNPA), EC 4.1.2.25
   Dihydroneopterin → 2-Amino-4-hydroxy-6-hydroxymethyl-7,8-dihydropteridine + glycolaldehyde  (cytosol)
   Genes: 1169330.3.451_7.peg
   MetaNetX MNXR1567

22. 2-amino-4-hydroxy-6-hydroxymethyldihydropteridine diphosphokinase (HPPK), EC 2.7.6.3
   2-Amino-4-hydroxy-6-hydroxymethyl-7,8-dihydropteridine + ATP → 2-Amino-4-hydroxy-6-hydroxymethyl-7,8-dihydropteridine diphosphate + AMP + H+  (cytosol)
   Genes: 1169330.3.2127.peg
   MetaNetX MNXR55638

23. Meso-diaminopimelate D-dehydrogenase (DAPMDH), EC 1.4.1.16
   meso-2,6-Diaminoheptanedioate + H2O + NADP+ ⇌ H+ + L-2-Amino-6-oxopimelate + NADPH + Ammonium  (cytosol)
   Genes: 1169330.3.243.peg
   MetaNetX MNXR93769

24. Dihydroneopterin triphosphate pyrophosphatase (DNTPPA), EC 3.6.1.-
   7,8-dihydroneopterin 3-triphosphate(4-) + H2O → Dihydroneopterin monophosphate + H+ + Diphosphate  (cytosol)
   MetaNetX MNXR1717

25. Dihydroneopterin monophosphate dephosphorylase (DNMPPA), EC 3.6.1.-
   Dihydroneopterin monophosphate + H2O → Dihydroneopterin + phosphate  (cytosol)
   MetaNetX MNXR1716

26. 5-Formethyltetrahydrofolate Cyclo-Ligase (FTHFCL), EC 6.3.3.2
   5-formyltetrahydrofolate(2-) + ATP → ADP + 5,10-Methenyltetrahydrofolate + phosphate  (cytosol)
   Genes: WP_000192742.1 or WCM_RS21980
   Rhea 10491; KEGG R02301; MetaNetX MNXR99668

27. GTP 7, 8-8, 9-Dihydrolase (r0120), EC 3.5.4.16
   GTP + H2O → Formamidopyrimidine nucleoside triphosphate  (cytosol)
   Genes: WCM_RS02920 or (WCM_RS18175 or WP_001065718.1)
   MetaNetX MNXR2834

28. Formamidopyrimidine Nucleoside Triphosphate 7, 8-8, 9-Dihydrolase (r0775), EC 3.5.4.16
   Formamidopyrimidine nucleoside triphosphate + H2O → 2,5-Diaminopyrimidine nucleoside triphosphate + Formate + H+  (cytosol)
   Genes: WCM_RS02920 or (WCM_RS18175 or WP_001065718.1)
   MetaNetX MNXR85297

29. GTP 7, 8-8, 9-Dihydrolase (r0777), EC 3.5.4.16
   2,5-Diaminopyrimidine nucleoside triphosphate → 2,5-Diamino-6-(5-triphosphoryl-3,4-trihydroxy-2-oxopentyl)- amino-4-oxopyrimidine  (cytosol)
   Genes: WCM_RS02920 or (WCM_RS18175 or WP_001065718.1)
   MetaNetX MNXR74388

30. 2-Amino-4-Hydroxy-6- (Erythro-1, 2, 3-Trihydroxypropyl) Dihydropteridine Triphosphate 7, 8-8, 9-Dihydrolase (r0708), EC 3.5.4.16
   7,8-dihydroneopterin 3-triphosphate(4-) + H2O → 2,5-Diamino-6-(5-triphosphoryl-3,4-trihydroxy-2-oxopentyl)- amino-4-oxopyrimidine  (cytosol)
   Genes: WCM_RS02920 or (WCM_RS18175 or WP_001065718.1)
   MetaNetX MNXR74304

Genes: WCM_RS20215, WP_000004473.1, 1169330.3.3170.peg, 1169330.3.3952_22.peg, 1169330.3.756_21.peg, WP_001514974.1, WCM_RS12390, 1169330.3.243.peg, WCM_RS05880, WP_000624375.1, WCM_RS13925, 1169330.3.2030_12.peg, 1169330.3.4580_11_19.peg, 1169330.3.451_7.peg, WP_001514580.1, WCM_RS20695, WP_000445231.1, WP_001514828.1, 1169330.3.579.peg, WP_001028614.1, WCM_RS01050, WCM_RS01870, WP_000192742.1, WCM_RS21980, WP_000555849.1, WCM_RS07805, 1169330.3.2127.peg, WCM_RS16720, WP_000007523.1, WCM_RS11705, WCM_RS02920, WCM_RS18175, WP_001065718.1